AGORA2 Campylobacter jejuni subsp jejuni ICDCCJ07002: Propanoate metabolism
Organism: Campylobacter jejuni subsp jejuni ICDCCJ07002
9 reactions and 14 genes.

1. 2-Hydroxybutyrate:NAD+ Oxidoreductase, EC 1.1.1.27
   2-Hydroxybutyrate + NAD+ <-> 2-Oxobutanoate + H+ + NADH  (cytosol)
   Genes: WP_002853523.1 or H840_RS05085

2. ATP:branched-chain-fatty-acid 1-phosphotransferase
   ATP + H+ + Isobutyrate, 2-Methylpropanoate <-> 2-Methylpropanoyl phosphate + ADP  (cytosol)
   Genes: WP_002854935.1

3. 2-methylcitrate dehydratase, EC 4.2.1.79
   2-methylcitrate(3-) -> (Z)-but-2-ene-1,2,3-tricarboxylate + H2O  (cytosol)
   Genes: WP_002855354.1

4. 3-Oxopropanoate:NADP+ oxidoreductase (decarboxylating, CoA-acetylating)
   CoA + 3-oxopropanoate + NADP+ <-> H+ + Malonyl-CoA + NADPH  (cytosol)
   Genes: H840_RS05560 or WP_002853704.1

5. Malonyl CoA pyruvate carboxytransferase
   Malonyl-CoA + Pyruvate <-> Acetyl-CoA + Oxaloacetate  (cytosol)
   Genes: WP_002853866.1 or H840_RS05320

6. S 2 Methyl 3 oxopropanoyl CoA pyruvate carboxyltransferase
   (S)-methylmalonyl-CoA(5-) + Pyruvate <-> Oxaloacetate + Propanoyl-CoA  (cytosol)
   Genes: WP_002853866.1 or H840_RS05320

7. Phosphate acetyltransferase, EC 2.3.1.8
   phosphate + Propanoyl-CoA -> CoA + Propanoyl phosphate  (cytosol)
   Genes: H840_RS01080 or WP_002876118.1

8. Propionate kinase, EC 2.7.2.1
   ADP + Propanoyl phosphate <-> ATP + Propionate  (cytosol)
   Genes: WP_002855173.1 or H840_RS01085

9. Acetate Coenzyme A Ligase (ADP-Forming), EC 6.2.1.13
   ATP + CoA + Propionate -> ADP + phosphate + Propanoyl-CoA  (cytosol)
   Genes: (WP_002855506.1 or H840_RS03775) and unknown gene

Genes: WP_002853523.1, H840_RS05085, WP_002855506.1, H840_RS03775, WP_002854935.1, WP_002853866.1, H840_RS05320, WP_002855354.1, H840_RS05560, WP_002853704.1, WP_002855173.1, H840_RS01085, H840_RS01080, WP_002876118.1